Cardiolipin Biosynthesis CL(16:0/18:0/18:1(11Z)/20:5(5Z,8Z,11Z,14Z,17Z)) (SMP0083585, PW084603)

Organism: Caenorhabditis elegans
Category: Metabolic

Summary:
Cardiolipin (CL) is an important component of the inner mitochondrial membrane where it constitutes about 20% of the total lipid composition. It is essential for the optimal function of numerous enzymes that are involved in mitochondrial energy metabolism (Wikipedia). Cardiolipin biosynthesis occurs mainly in the mitochondria, but there also exists an alternative synthesis route for CDP-diacylglycerol that takes place in the endoplasmic reticulum. This second route may supplement this pathway. All membrane-localized enzymes are coloured dark green in the image. First, dihydroxyacetone phosphate (or glycerone phosphate) from glycolysis is used by the cytosolic enzyme glycerol-3-phosphate dehydrogenase [NAD(+)] to synthesize sn-glycerol 3-phosphate. Second, the mitochondrial outer membrane enzyme glycerol-3-phosphate acyltransferase esterifies an acyl-group to the sn-1 position of sn-glycerol 3-phosphate to form 1-acyl-sn-glycerol 3-phosphate (lysophosphatidic acid or LPA). Third, the enzyme 1-acyl-sn-glycerol-3-phosphate acyltransferase converts LPA into phosphatidic acid (PA or 1,2-diacyl-sn-glycerol 3-phosphate) by esterifying an acyl-group to the sn-2 position of the glycerol backbone. PA is then transferred to the inner mitochondrial membrane to continue cardiolipin synthesis. Fourth, magnesium-dependent phosphatidate cytidylyltransferase catalyzes the conversion of PA into CDP-diacylglycerol. Fifth, CDP-diacylglycerol--glycerol-3-phosphate 3-phosphatidyltransferase synthesizes phosphatidylglycerophosphate (PGP). Sixth, phosphatidylglycerophosphatase and protein-tyrosine phosphatase dephosphorylates PGP to form phosphatidylglycerol (PG). Last, cardiolipin synthase catalyzes the synthesis of cardiolipin by transferring a phosphatidyl group from a second CDP-diacylglycerol to PG.

Steps:
1. NADH + Dihydroxyacetone phosphate + Hydrogen Ion => NAD + Glycerol 3-phosphate; catalysed by Glycerol-3-phosphate dehydrogenase [NAD(+)], cytoplasmic (gpdh-2)
2. Palmityl-CoA + Glycerol 3-phosphate => Coenzyme A + LPA(16:0/0:0); catalysed by Probable glycerol-3-phosphate acyltransferase, mitochondrial (acl-6)
3. Stearoyl-CoA + LPA(16:0/0:0) => Coenzyme A + PA(16:0/18:0); catalysed by Putative 1-acyl-sn-glycerol-3-phosphate acyltransferase acl-1 (acl-1)
4. Transport: PA(16:0/18:0) [Mitochondrial Outer Membrane] => PA(16:0/18:0) [Mitochondrial Inner Membrane]
5. Cytidine triphosphate + PA(16:0/18:0) => CDP-DG(16:0/18:0) + Pyrophosphate; catalysed by Phosphatidate cytidylyltransferase (cdgs-1); EC 2.7.7.41
6. CDP-DG(16:0/18:0) + Glycerol 3-phosphate => Cytidine monophosphate + PGP(16:0/18:0); catalysed by CDP-diacylglycerol--glycerol-3-phosphate 3-phosphatidyltransferase (pgs-1); EC 2.7.8.5
7. Water + PGP(16:0/18:0) => PG(16:0/18:0) + Phosphate; catalysed by Uncharacterized protein (F13D11.3)
8. CDP-DG(18:1(11Z)/20:5(5Z,8Z,11Z,14Z,17Z)) + PG(16:0/18:0) => Cytidine monophosphate + CL(16:0/18:0/18:1(11Z)/20:5(5Z,8Z,11Z,14Z,17Z)); catalysed by Probable cardiolipin synthase (CMP-forming) (crls-1)

Linked pathways:
Glycolysis via Dihydroxyacetone phosphate

Proteins:
Probable glycerol-3-phosphate dehydrogenase 2 (gpdh-2, P34517); Probable cardiolipin synthase (CMP-forming) (crls-1, O01916); Uncharacterized protein (F13D11.3, Q19388); CDP-diacylglycerol--glycerol-3-phosphate 3-phosphatidyltransferase (pgs-1, Q9BL79); Phosphatidate cytidylyltransferase (cdgs-1, P53439); Putative 1-acyl-sn-glycerol-3-phosphate acyltransferase acl-1 (acl-1, Q93841); Probable glycerol-3-phosphate acyltransferase, mitochondrial (acl-6, Q22949)

Metabolites:
CDP-DG(16:0/18:0); CDP-DG(18:1(11Z)/20:5(5Z,8Z,11Z,14Z,17Z)); CL(16:0/18:0/18:1(11Z)/20:5(5Z,8Z,11Z,14Z,17Z)); Coenzyme A; Cytidine monophosphate; Cytidine triphosphate; Dihydroxyacetone phosphate; Glycerol 3-phosphate; Hydrogen Ion; LPA(16:0/0:0); NAD; NADH; PA(16:0/18:0); PG(16:0/18:0); PGP(16:0/18:0); Palmityl-CoA; Phosphate; Pyrophosphate; Stearoyl-CoA; Water